Merdicola_sp001915925_corn_gapFilled_adapted (ParkinsonLab/Chicken_microbiome): (S)-propane-1,2-diol degradation
Organism: an organism or community that the file does not name
3 reactions and 3 genes.

1. propanoyl-CoA:phosphate propanoyltransferase (rxn00670_c0), EC 2.3.1.222
   Phosphate + Propionyl-CoA ⇌ CoA + Propionyl phosphate  (cytosol)
   Genes: k141_1095_23677_24669

2. Propane-1,3-diol:NAD+ 1-oxidoreductase (rxn01710_c0), EC 1.1.1.202
   H+ + NADH + Propanal ⇌ NAD + Optal  (cytosol)
   Genes: k141_432_31406_33964

3. ATP:branched-chain-fatty-acid 1-phosphotransferase (rxn02812_c0), EC 2.7.2.7, 2.7.2.1, 2.7.2.15, 2.7.2.14
   H+ + ATP + Isobutyrate ⇌ ADP + 2-Methylpropionyl phosphate  (cytosol)
   Genes: k141_1095_24703_25887